676.375 (emmamglass/ProbioticsAndWomensHealth): Streptomycin biosynthesis
Organism: Vibrio fluvialis
7 reactions and 14 genes.
The model file names no subsystems; reactions are grouped by the subsystem or pathway that their identifiers have in BiGG, VMH, KEGG or MetaCyc, so a group may be only a fragment of its pathway.
Identifiers like bgl:bglu_1g08040 are KEGG genes, often of other species, which seem to stand in for this genome's matching genes.

- ATP + D-Glucose ⇌ ADP + H+ + D-glucose-6-phosphate in the cytosol. Hexokinase (EC 2.7.1.1, 2.7.1.2), encoded by bgl:bglu_1g08040 or hhl:Halha_2127 or csb:CLSA_c43480 or care:LT85_3322 or myl:C3E77_01360.
- TTP + Glucose-1-phosphate ⇌ PPi + dTDPglucose in the cytosol. Dttp:Alpha-D-Glucose-1-Phosphate Thymidylyltransferase (EC 2.7.7.24), encoded by vfl:AL536_19605.
- dTDPglucose → dTDP-4-oxo-6-deoxy-D-glucose + H2O in the cytosol. Dtdp-Glucose 4,6-Dehydratase (EC 4.2.1.46), encoded by hma:rrnAC2178 or pphr:APZ00_06090 or vfl:AL536_19610.
- dTDP-4-oxo-6-deoxy-D-glucose ⇌ dTDP-4-oxo-L-rhamnose in the cytosol. dTDP-4-dehydro-6-deoxy-D-glucose 3,5-epimerase (EC 5.1.3.13), encoded by vfl:AL536_19595.
- dTDP-4-oxo-L-rhamnose + NADPH + H+ ⇌ dTDP-rhamnose + NADP in the cytosol. Dtdp-4-Dehydrorhamnose Reductase (EC 1.1.1.133), encoded by ksk:KSE_31760 or vfl:AL536_19600.
- Inositol 3-phosphate + H2O → Phosphate + L-Inositol in the cytosol. Myo-Inositol-1(Or 4)-Monophosphatase (EC 3.1.3.25), encoded by vfl:AL536_17170.
- L-Inositol + NAD ⇌ 2-Inosose + NADH + H+ in the cytosol. myo-Inositol:NAD+ 2-oxidoreductase (EC 1.1.1.18), encoded by tpro:Ga0080559_TMP2187.